Biosynthesis of vancomycin group antibiotics in Caldicellulosiruptor lactoaceticus 6A
Subsystem of Path2Models BMID000000141903, a genome-scale metabolic model of Caldicellulosiruptor lactoaceticus 6A. It holds 1 reaction and 2 genes.
The model assigns no subsystems; reactions are grouped by the KEGG pathway of their KEGG reaction, so a group may be only a fragment of its pathway. Arrows are two-way because the pipeline did not curate directions.

reaction | equation | compartment | EC | gene rule | PMID
dTDPglucose 4,6-hydro-lyase | H2O + dTDP-4-dehydro-6-deoxy-alpha-D-glucose <=> dTDP-alpha-D-glucose | intracellular | 4.2.1.46 | Calla_2330 or MetaCyc_GHP3_2382_MONOMER | -